# Cardiolipin Biosynthesis CL(10:0/10:0/a-15:0/i-18:0) (SMP0597329)

Organism: Rattus norvegicus
Category: Metabolite Pathway / Metabolic
Propagated by homology from SMP0175631

## Description
Cardiolipin (CL) is an important component of the inner mitochondrial membrane where it constitutes about 20% of the total lipid composition. It is essential for the optimal function of numerous enzymes that are involved in mitochondrial energy metabolism (Wikipedia). Cardiolipin biosynthesis occurs mainly in the mitochondria, but there also exists an alternative synthesis route for CDP-diacylglycerol that takes place in the endoplasmic reticulum. This second route may supplement this pathway. All membrane-localized enzymes are coloured dark green in the image. First, dihydroxyacetone phosphate (or glycerone phosphate) from glycolysis is used by the cytosolic enzyme glycerol-3-phosphate dehydrogenase [NAD(+)] to synthesize sn-glycerol 3-phosphate. Second, the mitochondrial outer membrane enzyme glycerol-3-phosphate acyltransferase esterifies an acyl-group to the sn-1 position of sn-glycerol 3-phosphate to form 1-acyl-sn-glycerol 3-phosphate (lysophosphatidic acid or LPA). Third, the enzyme 1-acyl-sn-glycerol-3-phosphate acyltransferase converts LPA into phosphatidic acid (PA or 1,2-diacyl-sn-glycerol 3-phosphate) by esterifying an acyl-group to the sn-2 position of the glycerol backbone. PA is then transferred to the inner mitochondrial membrane to continue cardiolipin synthesis. Fourth, magnesium-dependent phosphatidate cytidylyltransferase catalyzes the conversion of PA into CDP-diacylglycerol. Fifth, CDP-diacylglycerol--glycerol-3-phosphate 3-phosphatidyltransferase synthesizes phosphatidylglycerophosphate (PGP). Sixth, phosphatidylglycerophosphatase and protein-tyrosine phosphatase dephosphorylates PGP to form phosphatidylglycerol (PG). Last, cardiolipin synthase catalyzes the synthesis of cardiolipin by transferring a phosphatidyl group from a second CDP-diacylglycerol to PG. It requires a divalent metal cation cofactor.

## References
PMID 15057822, PMID 22673903, PMID 15489334, PMID 15632090